One subsystem of AGORA2 Blautia torques ERR2230088, a genome-scale metabolic model of Blautia torques ERR2230088, version 2.01: 92 reactions and 5 genes.

1. 10-methyl-undecanoyl-ACPmalonyl-[acyl-carrier-protein] C-acyltransferase (decarboxylating), EC 2.3.1.41
   10-methyl-undecanoyl-ACP + H+ + Malonyl-[acyl-carrier protein] -> 12-methyl-3-oxo-tridecanoyl-ACP + acyl carrier protein + CO2  (cytosol)
   Genes: ERR2230088.contigs.RAST.CDS.1974 and ERR2230088.contigs.RAST.CDS.1979
   MetaNetX MNXR47572

2. 12-methyl-3-oxo-tridecanoyl-ACPNADP+ oxidoreductase, EC 1.1.1.100
   12-methyl-3-oxo-tridecanoyl-ACP + H+ + NADPH <-> 12-methyl-3-hydroxy-tridecanoyl-ACP + NADP+  (cytosol)
   Genes: ERR2230088.contigs.RAST.CDS.2147 or ERR2230088.contigs.RAST.CDS.143 or ERR2230088.contigs.RAST.CDS.1975
   MetaNetX MNXR27700

3. 12-methyl-tridecanoyl-ACPmalonyl-[acyl-carrier-protein] C-acyltransferase (decarboxylating), EC 2.3.1.41
   12-methyl-tridecanoyl-ACP + H+ + Malonyl-[acyl-carrier protein] -> 14-methyl-3-oxo-pentadecanoyl-ACP + acyl carrier protein + CO2  (cytosol)
   Genes: ERR2230088.contigs.RAST.CDS.1979 and ERR2230088.contigs.RAST.CDS.1974
   MetaNetX MNXR47573

4. 14-methyl-3-oxo-pentadecanoyl-ACPNADP+ oxidoreductase, EC 1.1.1.100
   14-methyl-3-oxo-pentadecanoyl-ACP + H+ + NADPH <-> 14-methyl-3-hydroxy-pentadecanoyl-ACP + NADP+  (cytosol)
   Genes: ERR2230088.contigs.RAST.CDS.143 or ERR2230088.contigs.RAST.CDS.2147 or ERR2230088.contigs.RAST.CDS.1975
   MetaNetX MNXR27704

5. 2-methylpropionyl-ACPmalonyl-[acyl-carrier-protein] C-acyltransferase (decarboxylating), EC 2.3.1.41
   2-methylpropionyl-ACP,isobutyryl-ACP + H+ + Malonyl-[acyl-carrier protein] -> 4-methyl-3-oxo-pentanoyl-ACP + acyl carrier protein + CO2  (cytosol)
   Genes: ERR2230088.contigs.RAST.CDS.1974 and ERR2230088.contigs.RAST.CDS.1979
   MetaNetX MNXR47568

6. 4-methyl-3-oxo-pentanoyl-ACPNADP+ oxidoreductase, EC 1.1.1.100
   4-methyl-3-oxo-pentanoyl-ACP + H+ + NADPH <-> 4-methyl-3-hydroxy-pentanoyl-ACP + NADP+  (cytosol)
   Genes: ERR2230088.contigs.RAST.CDS.1975 or ERR2230088.contigs.RAST.CDS.143 or ERR2230088.contigs.RAST.CDS.2147
   MetaNetX MNXR27684

7. 3-methylbutanoyl-ACPmalonyl-[acyl-carrier-protein] C-acyltransferase (decarboxylating), EC 2.3.1.41
   3-methylbutanoyl-ACP,isovaleryl-ACP + H+ + Malonyl-[acyl-carrier protein] -> 5-methyl-3-oxo-hexanoyl-ACP + acyl carrier protein + CO2  (cytosol)
   Genes: ERR2230088.contigs.RAST.CDS.1974 and ERR2230088.contigs.RAST.CDS.1979
   MetaNetX MNXR47561

8. 5-methyl-3-oxo-hexanoyl-ACPNADP+ oxidoreductase, EC 1.1.1.100
   5-methyl-3-oxo-hexanoyl-ACP + H+ + NADPH <-> 5-methyl-3-hydroxy-hexanoyl-ACP + NADP+  (cytosol)
   Genes: ERR2230088.contigs.RAST.CDS.1975 or ERR2230088.contigs.RAST.CDS.2147 or ERR2230088.contigs.RAST.CDS.143
   MetaNetX MNXR27659

9. 5-methyl-3-hydroxy-hexanoyl-ACP hydro-lyase, EC 4.2.1.59
   5-methyl-3-hydroxy-hexanoyl-ACP -> 5-methyl-trans-hex-2-enoyl-ACP + H2O  (cytosol)
   MetaNetX MNXR27660

10. 5mthex2eACP[c][e]:nad[c]P+ oxidoreductase (A-specific), EC 1.3.1.10
   5-methyl-trans-hex-2-enoyl-ACP + H+ + NADPH -> 5-methyl-hexanoyl-ACP + NADP+  (cytosol)
   MetaNetX MNXR27661

11. 5-methyl-hexanoyl-ACPmalonyl-[acyl-carrier-protein] C-acyltransferase (decarboxylating), EC 2.3.1.41
   5-methyl-hexanoyl-ACP + H+ + Malonyl-[acyl-carrier protein] -> 7-methyl-3-oxo-octanoyl-ACP + acyl carrier protein + CO2  (cytosol)
   Genes: ERR2230088.contigs.RAST.CDS.1979 and ERR2230088.contigs.RAST.CDS.1974
   MetaNetX MNXR47562

12. 7-methyl-3-oxo-octanoyl-ACPNADP+ oxidoreductase, EC 1.1.1.100
   7-methyl-3-oxo-octanoyl-ACP + H+ + NADPH <-> 7-methyl-3-hydroxy-octanoyl-ACP + NADP+  (cytosol)
   Genes: ERR2230088.contigs.RAST.CDS.1975 or ERR2230088.contigs.RAST.CDS.2147 or ERR2230088.contigs.RAST.CDS.143
   MetaNetX MNXR27663

13. 7-methyl-3-hydroxy-octanoyl-ACP hydro-lyase, EC 4.2.1.59
   7-methyl-3-hydroxy-octanoyl-ACP -> 7-methyl-trans-oct-2-enoyl-ACP + H2O  (cytosol)
   MetaNetX MNXR27664

14. 7mtoct2eACP[c][e]:nad[c]P+ oxidoreductase (A-specific), EC 1.3.1.10
   7-methyl-trans-oct-2-enoyl-ACP + H+ + NADPH -> 7-methyl-octanoyl-ACP + NADP+  (cytosol)
   MetaNetX MNXR27665

15. 7-methyl-octanoyl-ACPmalonyl-[acyl-carrier-protein] C-acyltransferase (decarboxylating), EC 2.3.1.41
   7-methyl-octanoyl-ACP + H+ + Malonyl-[acyl-carrier protein] -> 9-methyl-3-oxo-decanoyl-ACP + acyl carrier protein + CO2  (cytosol)
   Genes: ERR2230088.contigs.RAST.CDS.1979 and ERR2230088.contigs.RAST.CDS.1974
   MetaNetX MNXR47563

16. 9-methyl-3-oxo-decanoyl-ACPNADP+ oxidoreductase, EC 1.1.1.100
   9-methyl-3-oxo-decanoyl-ACP + H+ + NADPH <-> 9-methyl-3-hydroxy-decanoyl-ACP + NADP+  (cytosol)
   Genes: ERR2230088.contigs.RAST.CDS.2147 or ERR2230088.contigs.RAST.CDS.143 or ERR2230088.contigs.RAST.CDS.1975
   MetaNetX MNXR27667

17. 9-methyl-3-hydroxy-decanoyl-ACP hydro-lyase, EC 4.2.1.59
   9-methyl-3-hydroxy-decanoyl-ACP -> 9-methyl-trans-dec-2-enoyl-ACP + H2O  (cytosol)
   MetaNetX MNXR27668

18. 9-methyl-trans-dec-2-enoyl-ACPNAD+ oxidoreductase (A-specific), EC 1.3.1.9
   9-methyl-trans-dec-2-enoyl-ACP + H+ + NADH -> 9-methyl-decanoyl-ACP + NAD+  (cytosol)
   MetaNetX MNXR27715

19. 9-methyl-decanoyl-ACPmalonyl-[acyl-carrier-protein] C-acyltransferase (decarboxylating), EC 2.3.1.41
   9-methyl-decanoyl-ACP + H+ + Malonyl-[acyl-carrier protein] -> 11-methyl-3-oxo-dodecanoyl-ACP + acyl carrier protein + CO2  (cytosol)
   Genes: ERR2230088.contigs.RAST.CDS.1974 and ERR2230088.contigs.RAST.CDS.1979
   MetaNetX MNXR47564

20. 11-methyl-3-oxo-dodecanoyl-ACPNADP+ oxidoreductase, EC 1.1.1.100
   11-methyl-3-oxo-dodecanoyl-ACP + H+ + NADPH <-> 11-methyl-3-hydroxy-dodecanoyl-ACP + NADP+  (cytosol)
   Genes: ERR2230088.contigs.RAST.CDS.1975 or ERR2230088.contigs.RAST.CDS.2147 or ERR2230088.contigs.RAST.CDS.143
   MetaNetX MNXR27671

21. 11-methyl-3-hydroxy-dodecanoyl-ACP hydro-lyase, EC 4.2.1.59
   11-methyl-3-hydroxy-dodecanoyl-ACP -> 11-methyl-trans-dodec-2-enoyl-ACP + H2O  (cytosol)
   MetaNetX MNXR27672

22. 11-methyl-trans-dodec-2-enoyl-ACPNAD+ oxidoreductase (A-specific), EC 1.3.1.9
   11-methyl-trans-dodec-2-enoyl-ACP + H+ + NADH -> 11-methyl-dodecanoyl-ACP + NAD+  (cytosol)
   MetaNetX MNXR27716

23. 11-methyl-dodecanoyl-ACPmalonyl-[acyl-carrier-protein] C-acyltransferase (decarboxylating), EC 2.3.1.41
   11-methyl-dodecanoyl-ACP + H+ + Malonyl-[acyl-carrier protein] -> 13-methyl-3-oxo-tetra-decanoyl-ACP + acyl carrier protein + CO2  (cytosol)
   Genes: ERR2230088.contigs.RAST.CDS.1979 and ERR2230088.contigs.RAST.CDS.1974
   MetaNetX MNXR47565

24. 13-methyl-3-oxo-tetra-decanoyl-ACPNADP+ oxidoreductase, EC 1.1.1.100
   13-methyl-3-oxo-tetra-decanoyl-ACP + H+ + NADPH <-> 13-methyl-3-hydroxy-tetra-decanoyl-ACP + NADP+  (cytosol)
   Genes: ERR2230088.contigs.RAST.CDS.2147 or ERR2230088.contigs.RAST.CDS.143 or ERR2230088.contigs.RAST.CDS.1975
   MetaNetX MNXR27675

25. 13-methyl-3-hydroxy-tetra-decanoyl-ACP hydro-lyase, EC 4.2.1.59
   13-methyl-3-hydroxy-tetra-decanoyl-ACP -> 13-methyl-trans-tetra-dec-2-enoyl-ACP + H2O  (cytosol)
   MetaNetX MNXR27676

26. 13-methyl-trans-tetra-dec-2-enoyl-ACPNAD+ oxidoreductase (A-specific), EC 1.3.1.9
   13-methyl-trans-tetra-dec-2-enoyl-ACP + H+ + NADH -> 13-methyl-tetra-decanoyl-ACP + NAD+  (cytosol)
   MetaNetX MNXR27717

27. 13-methyl-tetra-decanoyl-ACPmalonyl-[acyl-carrier-protein] C-acyltransferase (decarboxylating), EC 2.3.1.41
   13-methyl-tetra-decanoyl-ACP + H+ + Malonyl-[acyl-carrier protein] -> 15-methyl-3-oxo-hexa-decanoyl-ACP + acyl carrier protein + CO2  (cytosol)
   Genes: ERR2230088.contigs.RAST.CDS.1974 and ERR2230088.contigs.RAST.CDS.1979
   MetaNetX MNXR47566

28. 15-methyl-3-oxo-hexa-decanoyl-ACPNADP+ oxidoreductase, EC 1.1.1.100
   15-methyl-3-oxo-hexa-decanoyl-ACP + H+ + NADPH <-> 15-methyl-3-hydroxy-hexa-decanoyl-ACP + NADP+  (cytosol)
   Genes: ERR2230088.contigs.RAST.CDS.1975 or ERR2230088.contigs.RAST.CDS.2147 or ERR2230088.contigs.RAST.CDS.143
   MetaNetX MNXR27679

29. 15-methyl-3-hydroxy-hexa-decanoyl-ACP hydro-lyase, EC 4.2.1.59
   15-methyl-3-hydroxy-hexa-decanoyl-ACP -> 15-methyl-trans-hexa-dec-2-enoyl-ACP + H2O  (cytosol)
   MetaNetX MNXR27680

30. 15mtpalm2eACP[c][e]:nad[c]P+ oxidoreductase (A-specific), EC 1.3.1.10
   15-methyl-trans-hexa-dec-2-enoyl-ACP + H+ + NADPH -> 15-methyl-hexa-decanoyl-ACP + NADP+  (cytosol)
   MetaNetX MNXR27681

31. 4-methyl-3-oxo-hexanoyl-ACPmalonyl-[acyl-carrier-protein] C-acyltransferase (decarboxylating), EC 2.3.1.41
   2-methylbutanoyl-ACP,2-methylbutyryl-ACP + H+ + Malonyl-[acyl-carrier protein] -> 4-methyl-3-oxo-hexanoyl-ACP + acyl carrier protein + CO2  (cytosol)
   Genes: ERR2230088.contigs.RAST.CDS.1979 and ERR2230088.contigs.RAST.CDS.1974
   MetaNetX MNXR47554

32. 4-methyl-3-oxo-hexanoyl-ACPNADP+ oxidoreductase, EC 1.1.1.100
   4-methyl-3-oxo-hexanoyl-ACP + H+ + NADPH <-> 4-methyl-3-hydroxy-hexanoyl-ACP + NADP+  (cytosol)
   Genes: ERR2230088.contigs.RAST.CDS.2147 or ERR2230088.contigs.RAST.CDS.143 or ERR2230088.contigs.RAST.CDS.1975
   MetaNetX MNXR27634

33. 4-methyl-3-hydroxy-hexanoyl-ACP hydro-lyase, EC 4.2.1.59
   4-methyl-3-hydroxy-hexanoyl-ACP -> 4-methyl-trans-hex-2-enoyl-ACP + H2O  (cytosol)
   MetaNetX MNXR27635

34. 4mthex2eACP[c][e]:nad[c]P+ oxidoreductase (A-specific), EC 1.3.1.10
   4-methyl-trans-hex-2-enoyl-ACP + H+ + NADPH -> 4-methyl-hexanoyl-ACP + NADP+  (cytosol)
   MetaNetX MNXR27636

35. 4-methyl-hexanoyl-ACPmalonyl-[acyl-carrier-protein] C-acyltransferase (decarboxylating), EC 2.3.1.41
   4-methyl-hexanoyl-ACP + H+ + Malonyl-[acyl-carrier protein] -> 6-methyl-3-oxo-octanoyl-ACP + acyl carrier protein + CO2  (cytosol)
   Genes: ERR2230088.contigs.RAST.CDS.1974 and ERR2230088.contigs.RAST.CDS.1979
   MetaNetX MNXR47555

36. 6-methyl-3-oxo-octanoyl-ACPNADP+ oxidoreductase, EC 1.1.1.100
   6-methyl-3-oxo-octanoyl-ACP + H+ + NADPH <-> 6-methyl-3-hydroxy-octanoyl-ACP + NADP+  (cytosol)
   Genes: ERR2230088.contigs.RAST.CDS.1975 or ERR2230088.contigs.RAST.CDS.2147 or ERR2230088.contigs.RAST.CDS.143
   MetaNetX MNXR27638

37. 6-methyl-3-hydroxy-octanoyl-ACP hydro-lyase, EC 4.2.1.59
   6-methyl-3-hydroxy-octanoyl-ACP -> 6-methyl-trans-oct-2-enoyl-ACP + H2O  (cytosol)
   MetaNetX MNXR27639

38. 6-methyl-trans-oct-2-enoyl-ACPNAD+ oxidoreductase (A-specific), EC 1.3.1.9
   6-methyl-trans-oct-2-enoyl-ACP + H+ + NADH -> 6-methyl-octanoyl-ACP + NAD+  (cytosol)
   MetaNetX MNXR27708

39. 6-methyl-octanoyl-ACPmalonyl-[acyl-carrier-protein] C-acyltransferase (decarboxylating), EC 2.3.1.41
   6-methyl-octanoyl-ACP + H+ + Malonyl-[acyl-carrier protein] -> 8-methyl-3-oxo-decanoyl-ACP + acyl carrier protein + CO2  (cytosol)
   Genes: ERR2230088.contigs.RAST.CDS.1979 and ERR2230088.contigs.RAST.CDS.1974
   MetaNetX MNXR47556

40. 8-methyl-3-oxo-decanoyl-ACPNADP+ oxidoreductase, EC 1.1.1.100
   8-methyl-3-oxo-decanoyl-ACP + H+ + NADPH <-> 8-methyl-3-hydroxy-decanoyl-ACP + NADP+  (cytosol)
   Genes: ERR2230088.contigs.RAST.CDS.1975 or ERR2230088.contigs.RAST.CDS.143 or ERR2230088.contigs.RAST.CDS.2147
   MetaNetX MNXR27642

41. 8-methyl-3-hydroxy-decanoyl-ACP hydro-lyase, EC 4.2.1.59
   8-methyl-3-hydroxy-decanoyl-ACP -> 8-methyl-trans-dec-2-enoyl-ACP + H2O  (cytosol)
   MetaNetX MNXR27643

42. 8mtdec2eACP[c][e]:nad[c]P+ oxidoreductase (A-specific), EC 1.3.1.10
   8-methyl-trans-dec-2-enoyl-ACP + H+ + NADPH -> 8-methyl-decanoyl-ACP + NADP+  (cytosol)
   MetaNetX MNXR27644

43. 8-methyl-decanoyl-ACPmalonyl-[acyl-carrier-protein] C-acyltransferase (decarboxylating), EC 2.3.1.41
   8-methyl-decanoyl-ACP + H+ + Malonyl-[acyl-carrier protein] -> 10-methyl-3-oxo-dodecanoyl-ACP + acyl carrier protein + CO2  (cytosol)
   Genes: ERR2230088.contigs.RAST.CDS.1979 and ERR2230088.contigs.RAST.CDS.1974
   MetaNetX MNXR47557

44. 10-methyl-3-oxo-dodecanoyl-ACPNADP+ oxidoreductase, EC 1.1.1.100
   10-methyl-3-oxo-dodecanoyl-ACP + H+ + NADPH <-> 10-methyl-3-hydroxy-dodecanoyl-ACP + NADP+  (cytosol)
   Genes: ERR2230088.contigs.RAST.CDS.1975 or ERR2230088.contigs.RAST.CDS.2147 or ERR2230088.contigs.RAST.CDS.143
   MetaNetX MNXR27646

45. 10-methyl-3-hydroxy-dodecanoyl-ACP hydro-lyase, EC 4.2.1.59
   10-methyl-3-hydroxy-dodecanoyl-ACP -> 10-methyl-trans-dodec-2-enoyl-ACP + H2O  (cytosol)
   MetaNetX MNXR27647

46. 10mtddec2eACP[c][e]:nad[c]P+ oxidoreductase (A-specific), EC 1.3.1.10
   10-methyl-trans-dodec-2-enoyl-ACP + H+ + NADPH -> 10-methyl-dodecanoyl-ACP + NADP+  (cytosol)
   MetaNetX MNXR27648

47. 10-methyl-dodecanoyl-ACPmalonyl-[acyl-carrier-protein] C-acyltransferase (decarboxylating), EC 2.3.1.41
   10-methyl-dodecanoyl-ACP + H+ + Malonyl-[acyl-carrier protein] -> 12-methyl-3-oxo-tetra-decanoyl-ACP + acyl carrier protein + CO2  (cytosol)
   Genes: ERR2230088.contigs.RAST.CDS.1979 and ERR2230088.contigs.RAST.CDS.1974
   MetaNetX MNXR47558

48. 12-methyl-3-oxo-tetra-decanoyl-ACPNADP+ oxidoreductase, EC 1.1.1.100
   12-methyl-3-oxo-tetra-decanoyl-ACP + H+ + NADPH <-> 12-methyl-3-hydroxy-tetra-decanoyl-ACP + NADP+  (cytosol)
   Genes: ERR2230088.contigs.RAST.CDS.2147 or ERR2230088.contigs.RAST.CDS.143 or ERR2230088.contigs.RAST.CDS.1975
   MetaNetX MNXR27650

49. 12-methyl-3-hydroxy-tetra-decanoyl-ACP hydro-lyase, EC 4.2.1.59
   12-methyl-3-hydroxy-tetra-decanoyl-ACP -> 12-methyl-trans-tetra-dec-2-enoyl-ACP + H2O  (cytosol)
   MetaNetX MNXR27651

50. 12-methyl-trans-tetra-dec-2-enoyl-ACPNAD+ oxidoreductase (A-specific), EC 1.3.1.9
   12-methyl-trans-tetra-dec-2-enoyl-ACP + H+ + NADH -> 12-methyl-tetra-decanoyl-ACP + NAD+  (cytosol)
   MetaNetX MNXR27711

51. 12-methyl-tetra-decanoyl-ACPmalonyl-[acyl-carrier-protein] C-acyltransferase (decarboxylating), EC 2.3.1.41
   12-methyl-tetra-decanoyl-ACP + H+ + Malonyl-[acyl-carrier protein] -> 14-methyl-3-oxo-hexa-decanoyl-ACP + acyl carrier protein + CO2  (cytosol)
   Genes: ERR2230088.contigs.RAST.CDS.1979 and ERR2230088.contigs.RAST.CDS.1974
   MetaNetX MNXR47559

52. 14-methyl-3-oxo-hexa-decanoyl-ACPNADP+ oxidoreductase, EC 1.1.1.100
   14-methyl-3-oxo-hexa-decanoyl-ACP + H+ + NADPH <-> 14-methyl-3-hydroxy-hexa-decanoyl-ACP + NADP+  (cytosol)
   Genes: ERR2230088.contigs.RAST.CDS.1975 or ERR2230088.contigs.RAST.CDS.143 or ERR2230088.contigs.RAST.CDS.2147
   MetaNetX MNXR27654

53. 14-methyl-3-hydroxy-hexa-decanoyl-ACP hydro-lyase, EC 4.2.1.59
   14-methyl-3-hydroxy-hexa-decanoyl-ACP -> 14-methyl-trans-hexa-dec-2-enoyl-ACP + H2O  (cytosol)
   MetaNetX MNXR27655

54. 14mtpalm2eACP[c][e]:nad[c]P+ oxidoreductase (A-specific), EC 1.3.1.10
   14-methyl-trans-hexa-dec-2-enoyl-ACP + H+ + NADPH -> 14-methyl-hexa-decanoyl-ACP + NADP+  (cytosol)
   MetaNetX MNXR27656

55. 4-methyl-pentanoyl-ACPmalonyl-[acyl-carrier-protein] C-acyltransferase (decarboxylating), EC 2.3.1.41
   4-methyl-pentanoyl-ACP + H+ + Malonyl-[acyl-carrier protein] -> 6-methyl-3-oxo-heptanoyl-ACP + acyl carrier protein + CO2  (cytosol)
   Genes: ERR2230088.contigs.RAST.CDS.1979 and ERR2230088.contigs.RAST.CDS.1974
   MetaNetX MNXR47569

56. 6-methyl-3-oxo-heptanoyl-ACPNADP+ oxidoreductase, EC 1.1.1.100
   6-methyl-3-oxo-heptanoyl-ACP + H+ + NADPH <-> 6-methyl-3-hydroxy-heptanoyl-ACP + NADP+  (cytosol)
   Genes: ERR2230088.contigs.RAST.CDS.143 or ERR2230088.contigs.RAST.CDS.2147 or ERR2230088.contigs.RAST.CDS.1975
   MetaNetX MNXR27688

57. 6-methyl-heptanoyl-ACPmalonyl-[acyl-carrier-protein] C-acyltransferase (decarboxylating), EC 2.3.1.41
   6-methyl-heptanoyl-ACP + H+ + Malonyl-[acyl-carrier protein] -> 8-methyl-3-oxo-nonanoyl-ACP + acyl carrier protein + CO2  (cytosol)
   Genes: ERR2230088.contigs.RAST.CDS.1979 and ERR2230088.contigs.RAST.CDS.1974
   MetaNetX MNXR47570

58. 8-methyl-3-oxo-nonanoyl-ACPNADP+ oxidoreductase, EC 1.1.1.100
   8-methyl-3-oxo-nonanoyl-ACP + H+ + NADPH <-> 8-methyl-3-hydroxy-nonanoyl-ACP + NADP+  (cytosol)
   Genes: ERR2230088.contigs.RAST.CDS.1975 or ERR2230088.contigs.RAST.CDS.143 or ERR2230088.contigs.RAST.CDS.2147
   MetaNetX MNXR27692

59. 8-methyl-nonanoyl-ACPmalonyl-[acyl-carrier-protein] C-acyltransferase (decarboxylating), EC 2.3.1.41
   8-methyl-nonanoyl-ACP + H+ + Malonyl-[acyl-carrier protein] -> 10-methyl-3-oxo-undecanoyl-ACP + acyl carrier protein + CO2  (cytosol)
   Genes: ERR2230088.contigs.RAST.CDS.1974 and ERR2230088.contigs.RAST.CDS.1979
   MetaNetX MNXR47571

60. 10-methyl-3-oxo-undecanoyl-ACPNADP+ oxidoreductase, EC 1.1.1.100
   10-methyl-3-oxo-undecanoyl-ACP + H+ + NADPH <-> 10-methyl-3-hydroxy-undecanoyl-ACP + NADP+  (cytosol)
   Genes: ERR2230088.contigs.RAST.CDS.2147 or ERR2230088.contigs.RAST.CDS.143 or ERR2230088.contigs.RAST.CDS.1975
   MetaNetX MNXR27696

61. beta-ketoacyl-ACP synthase, EC 2.3.1.41
   Acetyl-ACP + H+ + Malonyl-[acyl-carrier protein] -> acyl carrier protein + Acetoacetyl-ACP + CO2  (cytosol)
   Genes: ERR2230088.contigs.RAST.CDS.1979 and ERR2230088.contigs.RAST.CDS.1974
   MetaNetX MNXR83172

62. 3-oxoacyl-[acyl-carrier-protein] reductase (n-C4:0), EC 1.1.1.100
   Acetoacetyl-ACP + H+ + NADPH <-> (3R)-3-Hydroxyacyl-[acyl-carrier protein] + NADP+  (cytosol)
   Genes: ERR2230088.contigs.RAST.CDS.1975 or ERR2230088.contigs.RAST.CDS.143 or ERR2230088.contigs.RAST.CDS.2147
   MetaNetX MNXR74285

63. 3-hydroxyacyl-[acyl-carrier-protein] dehydratase (n-C4:0), EC 4.2.1.59
   (3R)-3-Hydroxyacyl-[acyl-carrier protein] -> But-2-enoyl-[acyl-carrier protein] + H2O  (cytosol)
   MetaNetX MNXR71008

64. enoyl-[acyl-carrier-protein] reductase (NADH) (n-C4:0), EC 1.3.1.9
   But-2-enoyl-[acyl-carrier protein] + H+ + NADH -> Butyryl-ACP (n-C4:0ACP) + NAD+  (cytosol)

65. 3-oxoacyl-[acyl-carrier-protein] synthase (n-C6:0), EC 2.3.1.41
   Butyryl-ACP (n-C4:0ACP) + H+ + Malonyl-[acyl-carrier protein] -> 3-Oxohexanoyl-[acyl-carrier protein] + acyl carrier protein + CO2  (cytosol)
   Genes: ERR2230088.contigs.RAST.CDS.1974 and ERR2230088.contigs.RAST.CDS.1979
   MetaNetX MNXR81385

66. 3-oxoacyl-[acyl-carrier-protein] reductase (n-C6:0), EC 1.1.1.100
   3-Oxohexanoyl-[acyl-carrier protein] + H+ + NADPH <-> (R)-3-Hydroxyhexanoyl-[acyl-carrier protein] + NADP+  (cytosol)
   Genes: ERR2230088.contigs.RAST.CDS.1975 or ERR2230088.contigs.RAST.CDS.143 or ERR2230088.contigs.RAST.CDS.2147
   MetaNetX MNXR68190

67. 3-hydroxyacyl-[acyl-carrier-protein] dehydratase (n-C6:0), EC 4.2.1.59
   (R)-3-Hydroxyhexanoyl-[acyl-carrier protein] -> H2O + trans-Hex-2-enoyl-[acyl-carrier protein]  (cytosol)
   MetaNetX MNXR68177

68. enoyl-[acyl-carrier-protein] reductase (NADH) (n-C6:0), EC 1.3.1.9
   H+ + NADH + trans-Hex-2-enoyl-[acyl-carrier protein] -> Hexanoyl-ACP (n-C6:0ACP) + NAD+  (cytosol)
   MetaNetX MNXR68780

69. 3-oxoacyl-[acyl-carrier-protein] synthase (n-C8:0), EC 2.3.1.41
   H+ + Hexanoyl-ACP (n-C6:0ACP) + Malonyl-[acyl-carrier protein] -> 3-Oxooctanoyl-[acyl-carrier protein] + acyl carrier protein + CO2  (cytosol)
   Genes: ERR2230088.contigs.RAST.CDS.1979 and ERR2230088.contigs.RAST.CDS.1974
   MetaNetX MNXR81386

70. 3-oxoacyl-[acyl-carrier-protein] reductase (n-C8:0), EC 1.1.1.100
   3-Oxooctanoyl-[acyl-carrier protein] + H+ + NADPH <-> (R)-3-Hydroxyoctanoyl-[acyl-carrier protein] + NADP+  (cytosol)
   Genes: ERR2230088.contigs.RAST.CDS.2147 or ERR2230088.contigs.RAST.CDS.143 or ERR2230088.contigs.RAST.CDS.1975
   MetaNetX MNXR68191

71. 3-hydroxyacyl-[acyl-carrier-protein] dehydratase (n-C8:0), EC 4.2.1.59
   (R)-3-Hydroxyoctanoyl-[acyl-carrier protein] -> H2O + trans-Oct-2-enoyl-[acyl-carrier protein]  (cytosol)
   MetaNetX MNXR68178

72. enoyl-[acyl-carrier-protein] reductase (NADH) (n-C8:0), EC 1.3.1.9
   H+ + NADH + trans-Oct-2-enoyl-[acyl-carrier protein] -> NAD+ + Octanoyl-ACP (n-C8:0ACP)  (cytosol)
   MetaNetX MNXR68782

73. 3-oxoacyl-[acyl-carrier-protein] synthase (n-C10:0), EC 2.3.1.41
   H+ + Malonyl-[acyl-carrier protein] + Octanoyl-ACP (n-C8:0ACP) -> 3-Oxodecanoyl-[acyl-carrier protein] + acyl carrier protein + CO2  (cytosol)
   Genes: ERR2230088.contigs.RAST.CDS.1974 and ERR2230088.contigs.RAST.CDS.1979
   MetaNetX MNXR81380

74. 3-oxoacyl-[acyl-carrier-protein] reductase (n-C10:0), EC 1.1.1.100
   3-Oxodecanoyl-[acyl-carrier protein] + H+ + NADPH <-> (R)-3-Hydroxydecanoyl-[acyl-carrier protein] + NADP+  (cytosol)
   Genes: ERR2230088.contigs.RAST.CDS.1975 or ERR2230088.contigs.RAST.CDS.143 or ERR2230088.contigs.RAST.CDS.2147
   MetaNetX MNXR68183

75. 3-hydroxyacyl-[acyl-carrier-protein] dehydratase (n-C10:0), EC 4.2.1.59
   (R)-3-Hydroxydecanoyl-[acyl-carrier protein] -> H2O + trans-Dec-2-enoyl-[acyl-carrier protein]  (cytosol)
   MetaNetX MNXR68167

76. enoyl-[acyl-carrier-protein] reductase (NADH) (n-C10:0), EC 1.3.1.9
   H+ + NADH + trans-Dec-2-enoyl-[acyl-carrier protein] -> Decanoyl-ACP (n-C10:0ACP) + NAD+  (cytosol)
   MetaNetX MNXR68768

77. 3-oxoacyl-[acyl-carrier-protein] synthase (n-C12:0), EC 2.3.1.41
   Decanoyl-ACP (n-C10:0ACP) + H+ + Malonyl-[acyl-carrier protein] -> 3-Oxododecanoyl-[acyl-carrier protein] + acyl carrier protein + CO2  (cytosol)
   Genes: ERR2230088.contigs.RAST.CDS.1979 and ERR2230088.contigs.RAST.CDS.1974
   MetaNetX MNXR81381

78. 3-oxoacyl-[acyl-carrier-protein] reductase (n-C12:0), EC 1.1.1.100
   3-Oxododecanoyl-[acyl-carrier protein] + H+ + NADPH <-> (R)-3-Hydroxydodecanoyl-[acyl-carrier protein] + NADP+  (cytosol)
   Genes: ERR2230088.contigs.RAST.CDS.1975 or ERR2230088.contigs.RAST.CDS.143 or ERR2230088.contigs.RAST.CDS.2147
   MetaNetX MNXR68184

79. 3-hydroxyacyl-[acyl-carrier-protein] dehydratase (n-C12:0), EC 4.2.1.59
   (R)-3-Hydroxydodecanoyl-[acyl-carrier protein] -> H2O + trans-Dodec-2-enoyl-[acyl-carrier protein]  (cytosol)
   MetaNetX MNXR68168

80. enoyl-[acyl-carrier-protein] reductase (NADH) (n-C12:0), EC 1.3.1.9
   H+ + NADH + trans-Dodec-2-enoyl-[acyl-carrier protein] -> Dodecanoyl-ACP (n-C12:0ACP) + NAD+  (cytosol)
   MetaNetX MNXR68770

81. 3-oxoacyl-[acyl-carrier-protein] synthase (n-C14:0), EC 2.3.1.41
   Dodecanoyl-ACP (n-C12:0ACP) + H+ + Malonyl-[acyl-carrier protein] -> 3-Oxotetradecanoyl-[acyl-carrier protein] + acyl carrier protein + CO2  (cytosol)
   Genes: ERR2230088.contigs.RAST.CDS.1974 and ERR2230088.contigs.RAST.CDS.1979
   MetaNetX MNXR81382

82. 3-oxoacyl-[acyl-carrier-protein] reductase (n-C14:0), EC 1.1.1.100
   3-Oxotetradecanoyl-[acyl-carrier protein] + H+ + NADPH <-> (R)-3-Hydroxytetradecanoyl-[acyl-carrier protein] + NADP+  (cytosol)
   Genes: ERR2230088.contigs.RAST.CDS.1975 or ERR2230088.contigs.RAST.CDS.143 or ERR2230088.contigs.RAST.CDS.2147
   MetaNetX MNXR68185

83. 3-hydroxyacyl-[acyl-carrier-protein] dehydratase (n-C14:0), EC 4.2.1.59
   (R)-3-Hydroxytetradecanoyl-[acyl-carrier protein] -> H2O + trans-Tetradec-2-enoyl-[acyl-carrier protein]  (cytosol)
   MetaNetX MNXR68170

84. enoyl-[acyl-carrier-protein] reductase (NADH) (n-C14:0), EC 1.3.1.9
   H+ + NADH + trans-Tetradec-2-enoyl-[acyl-carrier protein] -> Myristoyl-ACP (n-C14:0ACP) + NAD+  (cytosol)
   MetaNetX MNXR68773

85. 3-oxoacyl-[acyl-carrier-protein] synthase (n-C16:0), EC 2.3.1.41
   H+ + Malonyl-[acyl-carrier protein] + Myristoyl-ACP (n-C14:0ACP) -> 3-Oxohexadecanoyl-[acyl-carrier protein] + acyl carrier protein + CO2  (cytosol)
   Genes: ERR2230088.contigs.RAST.CDS.1974 and ERR2230088.contigs.RAST.CDS.1979
   MetaNetX MNXR81383

86. 3-oxoacyl-[acyl-carrier-protein] reductase (n-C16:0), EC 1.1.1.100
   3-Oxohexadecanoyl-[acyl-carrier protein] + H+ + NADPH <-> R-3-hydroxypalmitoyl-[acyl-carrier protein] + NADP+  (cytosol)
   Genes: ERR2230088.contigs.RAST.CDS.1975 or ERR2230088.contigs.RAST.CDS.2147 or ERR2230088.contigs.RAST.CDS.143
   MetaNetX MNXR68186

87. 3-hydroxyacyl-[acyl-carrier-protein] dehydratase (n-C16:0), EC 4.2.1.59
   R-3-hydroxypalmitoyl-[acyl-carrier protein] -> H2O + trans-Hexadec-2-enoyl-[acyl-carrier protein]  (cytosol)
   MetaNetX MNXR68172

88. enoyl-[acyl-carrier-protein] reductase (NADH) (n-C16:0), EC 1.3.1.9
   H+ + NADH + trans-Hexadec-2-enoyl-[acyl-carrier protein] -> NAD+ + Palmitoyl-ACP (n-C16:0ACP)  (cytosol)
   MetaNetX MNXR74372

89. 3-oxoacyl-[acyl-carrier-protein] synthase (n-C18:0), EC 2.3.1.41
   H+ + Malonyl-[acyl-carrier protein] + Palmitoyl-ACP (n-C16:0ACP) -> 3-Oxooctadecanoyl-[acyl-carrier protein] + acyl carrier protein + CO2  (cytosol)
   Genes: ERR2230088.contigs.RAST.CDS.1974 and ERR2230088.contigs.RAST.CDS.1979
   MetaNetX MNXR79893

90. 3-oxoacyl-[acyl-carrier-protein] reductase (n-C18:0), EC 1.1.1.100
   3-Oxooctadecanoyl-[acyl-carrier protein] + H+ + NADPH <-> (R)-3-Hydroxyoctadecanoyl-[acyl-carrier protein] + NADP+  (cytosol)
   Genes: ERR2230088.contigs.RAST.CDS.1975 or ERR2230088.contigs.RAST.CDS.2147 or ERR2230088.contigs.RAST.CDS.143
   MetaNetX MNXR27735

91. 3-hydroxyacyl-[acyl-carrier-protein] dehydratase (n-C18:0), EC 4.2.1.59
   (R)-3-Hydroxyoctadecanoyl-[acyl-carrier protein] -> H2O + trans-octadec-2-enoyl-[acyl-carrier protein]  (cytosol)
   MetaNetX MNXR27736

92. enoyl-[acyl-carrier-protein] reductase (NADH) (n-C18:0), EC 1.3.1.9
   H+ + NADH + trans-octadec-2-enoyl-[acyl-carrier protein] -> NAD+ + Octadecanoyl-ACP (n-C18:0ACP)  (cytosol)
   MetaNetX MNXR27738

Genes: ERR2230088.contigs.RAST.CDS.1975, ERR2230088.contigs.RAST.CDS.143, ERR2230088.contigs.RAST.CDS.2147, ERR2230088.contigs.RAST.CDS.1974, ERR2230088.contigs.RAST.CDS.1979

Subsystem: Fatty acid synthesis